One subsystem of iECED1_1282 (pascalaldo/bigg_models_data), a genome-scale metabolic model of an organism or community that the file does not name: 37 reactions and 28 genes.

1. murein D,D-endopeptidase (murein3px4p) (periplasm)
   two disacharide linked murein units, tripeptide crosslinked tetrapeptide (A2pm->D-ala) (middle of chain) + H2O => two linked disacharide tetrapeptide and tripeptide murein units (uncrosslinked, middle of chain)  (periplasm)
   Genes: ECED1_3840 or ECED1_2792 or ECED1_2578

2. murein lytic transglycosylase (murein4p3p) (periplasm)
   two linked disacharide tetrapeptide and tripeptide murein units (uncrosslinked, middle of chain) => N-Acetyl-D-glucosamine(anhydrous)N-Acetylmuramyl-tetrapeptide + N-Acetyl-D-glucosamine(anhydrous)N-Acetylmuramyl-tripeptide  (periplasm)
   Genes: ECED1_1335 or ECED1_2986 or ECED1_3426 or ECED1_5265 or ECED1_3267 or ECED1_3150

3. N-Acetyl-D-glucosamine(anhydrous)N-Acetylmuramyl-tripeptide amidase (periplasm)
   H2O + N-Acetyl-D-glucosamine(anhydrous)N-Acetylmuramyl-tripeptide => L-alanine-D-glutamate-meso-2,6-diaminoheptanedioate + N-Acetyl-D-glucosamine(anhydrous)N-Acetylmuramic acid  (periplasm)
   Genes: ECED1_2877 or ECED1_3273 or ECED1_4954

4. tripeptide (LalaDgluMdap) transport via ABC system (periplasm)
   ATP [cytosol] + L-alanine-D-glutamate-meso-2,6-diaminoheptanedioate [periplasm] + H2O [cytosol] => H+ [cytosol] + L-alanine-D-glutamate-meso-2,6-diaminoheptanedioate [cytosol] + Phosphate [cytosol] + ADP [cytosol]
   Genes: ECED1_1540 and ECED1_1396 and ECED1_1397 and ECED1_1398 and ECED1_1399

5. L-alanyl-gamma-D-glutamyl-meso-diaminopimelate hydrolase
   L-alanine-D-glutamate-meso-2,6-diaminoheptanedioate + H2O => L-alanine-D-glutamate + meso-2,6-Diaminoheptanedioate  (cytosol)
   Genes: ECED1_1534

6. L-alanyl-gamma-glutamate epimerase, EC 5.1.1.20
   L-alanine-D-glutamate <=> L-alanine-L-glutamate  (cytosol)
   Genes: ECED1_1533

7. L-alanyl-gamma-L-glutamate peptidase, EC 3.4.13.18
   L-alanine-L-glutamate + H2O => L-Glutamate + L-Alanine  (cytosol)
   Genes: ECED1_0271

8. UDP-N-acetylmuramate:L-alanyl-gamma-D-glutamyl-meso-diaminopimelate ligase
   ATP + L-alanine-D-glutamate-meso-2,6-diaminoheptanedioate + UDP-N-acetylmuramate => H+ + UDP-N-acetylmuramoyl-L-alanyl-D-gamma-glutamyl-meso-2,6-diaminopimelate + Phosphate + ADP  (cytosol)
   Genes: ECED1_5088

9. GlcNAc-anhMurNAc transport in via proton symport (periplasm)
   H+ [periplasm] + N-Acetyl-D-glucosamine(anhydrous)N-Acetylmuramic acid [periplasm] => H+ [cytosol] + N-Acetyl-D-glucosamine(anhydrous)N-Acetylmuramic acid [cytosol]
   Genes: ECED1_0456

10. N-Acetyl-D-glucosamine(anhydrous)N-Acetylmuramyl beta -1,4-N-acetylglucosaminidase
   H2O + N-Acetyl-D-glucosamine(anhydrous)N-Acetylmuramic acid => N-Acetyl-D-glucosamine + 1,6-anhydrous-N-Acetylmuramate  (cytosol)
   Genes: ECED1_1250

11. N-acetylglucosamine kinase, EC 2.7.1.59
   ATP + N-Acetyl-D-glucosamine => H+ + ADP + N-Acetyl-D-glucosamine 6-phosphate  (cytosol)
   Genes: ECED1_1262

12. 1,6-anhydrous-N-Acetylmuramate kinase
   ATP + 1,6-anhydrous-N-Acetylmuramate + H2O => H+ + N-acetylmuramate 6-phosphate + ADP  (cytosol)
   Genes: ECED1_1841

13. GlcNAc-anhMurNAc tripeptide transport in via proton symport (periplasm)
   H+ [periplasm] + N-Acetyl-D-glucosamine(anhydrous)N-Acetylmuramyl-tripeptide [periplasm] => H+ [cytosol] + N-Acetyl-D-glucosamine(anhydrous)N-Acetylmuramyl-tripeptide [cytosol]
   Genes: ECED1_0456

14. N-Acetyl-D-glucosamine(anhydrous)N-Acetylmuramyl-tripeptide amidase
   N-Acetyl-D-glucosamine(anhydrous)N-Acetylmuramyl-tripeptide + H2O => L-alanine-D-glutamate-meso-2,6-diaminoheptanedioate + N-Acetyl-D-glucosamine(anhydrous)N-Acetylmuramic acid  (cytosol)
   Genes: ECED1_0108

15. N-Acetyl-D-glucosamine(anhydrous)N-Acetylmuramyl-tripeptide beta -1,4-N-acetylglucosaminidase
   N-Acetyl-D-glucosamine(anhydrous)N-Acetylmuramyl-tripeptide + H2O => N-Acetyl-D-glucosamine + 1,6-anhydrous-N-Acetylmuramyl-tripeptide  (cytosol)
   Genes: ECED1_1250

16. anhydrous-N-Acetylmuramyl-tripeptide amidase
   1,6-anhydrous-N-Acetylmuramyl-tripeptide + H2O => L-alanine-D-glutamate-meso-2,6-diaminoheptanedioate + 1,6-anhydrous-N-Acetylmuramate  (cytosol)
   Genes: ECED1_0108

17. N-Acetyl-D-glucosamine(anhydrous)N-Acetylmuramyl-tetrapeptide amidase (periplasm)
   H2O + N-Acetyl-D-glucosamine(anhydrous)N-Acetylmuramyl-tetrapeptide => L-alanine-D-glutamate-meso-2,6-diaminoheptanedioate-D-alanine + N-Acetyl-D-glucosamine(anhydrous)N-Acetylmuramic acid  (periplasm)
   Genes: ECED1_2877 or ECED1_3273 or ECED1_4954

18. tetrapeptide L,D-carboxypeptidase (periplasm)
   H2O + L-alanine-D-glutamate-meso-2,6-diaminoheptanedioate-D-alanine => L-alanine-D-glutamate-meso-2,6-diaminoheptanedioate + D-Alanine  (periplasm)

19. tetrapeptide (LalaDgluMdapDala) transport via ABC system (periplasm)
   ATP [cytosol] + L-alanine-D-glutamate-meso-2,6-diaminoheptanedioate-D-alanine [periplasm] + H2O [cytosol] => H+ [cytosol] + Phosphate [cytosol] + ADP [cytosol] + L-alanine-D-glutamate-meso-2,6-diaminoheptanedioate-D-alanine [cytosol]
   Genes: ECED1_1395 and ECED1_1396 and ECED1_1397 and ECED1_1398 and ECED1_1399

20. tetrapeptide L,D-carboxypeptidase
   H2O + L-alanine-D-glutamate-meso-2,6-diaminoheptanedioate-D-alanine => D-Alanine + L-alanine-D-glutamate-meso-2,6-diaminoheptanedioate  (cytosol)
   Genes: ECED1_1334

21. UDP-N-acetylmuramate:L-alanyl-gamma-D-glutamyl-meso-diaminopimelate-D-alanine ligase
   ATP + UDP-N-acetylmuramate + L-alanine-D-glutamate-meso-2,6-diaminoheptanedioate-D-alanine => H+ + Phosphate + ADP + UDP-N-acetylmuramoyl-L-alanyl-D-gamma-glutamyl-meso-2,6-diaminopimelate-D-alanine  (cytosol)
   Genes: ECED1_5088

22. UDP-N-acetylmuramoyl-L-alanyl-D-gamma-glutamyl-meso-2,6-diaminopimelate-D-alanine L,D-carboxypeptidase
   UDP-N-acetylmuramoyl-L-alanyl-D-gamma-glutamyl-meso-2,6-diaminopimelate-D-alanine + H2O => D-Alanine + UDP-N-acetylmuramoyl-L-alanyl-D-gamma-glutamyl-meso-2,6-diaminopimelate  (cytosol)
   Genes: ECED1_1334

23. N-Acetyl-D-glucosamine(anhydrous)N-Acetylmuramyl-tetrapeptide L,D-carboxypeptidase (periplasmic)
   N-Acetyl-D-glucosamine(anhydrous)N-Acetylmuramyl-tetrapeptide + H2O => D-Alanine + N-Acetyl-D-glucosamine(anhydrous)N-Acetylmuramyl-tripeptide  (periplasm)

24. GlcNAc-anhMurNAc tetrapeptide transport in via proton symport (periplasm)
   H+ [periplasm] + N-Acetyl-D-glucosamine(anhydrous)N-Acetylmuramyl-tetrapeptide [periplasm] => H+ [cytosol] + N-Acetyl-D-glucosamine(anhydrous)N-Acetylmuramyl-tetrapeptide [cytosol]
   Genes: ECED1_0456

25. N-Acetyl-D-glucosamine(anhydrous)N-Acetylmuramyl-tetrapeptide amidase
   N-Acetyl-D-glucosamine(anhydrous)N-Acetylmuramyl-tetrapeptide + H2O => N-Acetyl-D-glucosamine(anhydrous)N-Acetylmuramic acid + L-alanine-D-glutamate-meso-2,6-diaminoheptanedioate-D-alanine  (cytosol)
   Genes: ECED1_0108

26. N-Acetyl-D-glucosamine(anhydrous)N-Acetylmuramyl-tetrapeptide L,D-carboxypeptidase
   N-Acetyl-D-glucosamine(anhydrous)N-Acetylmuramyl-tetrapeptide + H2O => D-Alanine + N-Acetyl-D-glucosamine(anhydrous)N-Acetylmuramyl-tripeptide  (cytosol)
   Genes: ECED1_1334

27. N-Acetyl-D-glucosamine(anhydrous)N-Acetylmuramyl-tetrapeptide beta -1,4-N-acetylglucosaminidase
   N-Acetyl-D-glucosamine(anhydrous)N-Acetylmuramyl-tetrapeptide + H2O => N-Acetyl-D-glucosamine + 1,6-anhydrous-N-Acetylmuramyl-tetrapeptide  (cytosol)
   Genes: ECED1_1250

28. anhydrous-N-Acetylmuramyl-tetrapeptide amidase
   H2O + 1,6-anhydrous-N-Acetylmuramyl-tetrapeptide => 1,6-anhydrous-N-Acetylmuramate + L-alanine-D-glutamate-meso-2,6-diaminoheptanedioate-D-alanine  (cytosol)
   Genes: ECED1_0108

29. anhydrous-N-Acetylmuramyl-tetrapeptide L,D-carboxypeptidase
   H2O + 1,6-anhydrous-N-Acetylmuramyl-tetrapeptide => D-Alanine + 1,6-anhydrous-N-Acetylmuramyl-tripeptide  (cytosol)
   Genes: ECED1_1334

30. murein D,D-endopeptidase (murein5px4p) (periplasm)
   two disacharide linked murein units, pentapeptide crosslinked tetrapeptide (A2pm->D-ala) (middle of chain) + H2O => two linked disacharide pentapeptide and tetrapeptide murein units (uncrosslinked, middle of chain)  (periplasm)
   Genes: ECED1_3840 or ECED1_2792 or ECED1_2578

31. murein D,D-endopeptidase (murein4px4px4p) (periplasm)
   H2O + three disacharide linked murein units (tetrapeptide crosslinked tetrapeptide (A2pm->D-ala) & tetrapeptide corsslinked tetrapeptide (A2pm->D-ala)) (middle of chain) => three disacharide linked murein units (tetrapeptide crosslinked tetrapeptide (A2pm->D-ala), one uncrosslinked tetrapaptide) (middle of chain)  (periplasm)
   Genes: ECED1_3840 or ECED1_2792 or ECED1_2578

32. murein lytic transglycosylase (murein4px4p4p) (periplasm)
   three disacharide linked murein units (tetrapeptide crosslinked tetrapeptide (A2pm->D-ala), one uncrosslinked tetrapaptide) (middle of chain) => N-Acetyl-D-glucosamine(anhydrous)N-Acetylmuramyl-tetrapeptide + two disacharide linked murein units, tetrapeptide corsslinked tetrapeptide (A2pm->D-ala) (middle of chain)  (periplasm)
   Genes: ECED1_3150 or ECED1_1335 or ECED1_3426 or ECED1_2986 or ECED1_5265 or ECED1_3267

33. murein D,D-endopeptidase (murein4px4p) (periplasm)
   H2O + two disacharide linked murein units, tetrapeptide corsslinked tetrapeptide (A2pm->D-ala) (middle of chain) => two linked disacharide tetrapeptide murein units (uncrosslinked, middle of chain)  (periplasm)
   Genes: ECED1_3840 or ECED1_2792 or ECED1_2578

34. murein lytic transglycosylase (murein4p4p) (periplasm)
   two linked disacharide tetrapeptide murein units (uncrosslinked, middle of chain) => 2 N-Acetyl-D-glucosamine(anhydrous)N-Acetylmuramyl-tetrapeptide  (periplasm)
   Genes: ECED1_2986 or ECED1_3426 or ECED1_5265 or ECED1_3267 or ECED1_3150 or ECED1_1335

35. murein L,D-endopeptidase (murein3px3p) (periplasm)
   H2O + two disacharide linked murein units, tripeptide crosslinked tripeptide (A2pm->A2pm) (middle of chain) => two linked disacharide tripeptide murein units (uncrosslinked, middle of chain)  (periplasm)

36. murein lytic transglycosylase (murein3p3p) (periplasm)
   two linked disacharide tripeptide murein units (uncrosslinked, middle of chain) => 2 N-Acetyl-D-glucosamine(anhydrous)N-Acetylmuramyl-tripeptide  (periplasm)
   Genes: ECED1_1335 or ECED1_3426 or ECED1_2986 or ECED1_5265 or ECED1_3267 or ECED1_3150

37. murein L,D-endopeptidase (murein5px3p) (periplasm)
   H2O + two disacharide linked murein units, pentapeptide corsslinked tripeptide (A2pm->A2pm) (middle of chain) => two linked disacharide pentapeptide and tripeptide murein units (uncrosslinked, middle of chain)  (periplasm)

Genes: ECED1_1540, ECED1_1396, ECED1_1397, ECED1_1398, ECED1_1399, ECED1_1334, ECED1_1395, ECED1_1262, ECED1_0108, ECED1_2877, ECED1_3273, ECED1_4954, ECED1_1250, ECED1_0456, ECED1_1533, ECED1_1841, ECED1_1534, ECED1_0271, ECED1_3840, ECED1_2792, ECED1_2578, ECED1_2986, ECED1_3426, ECED1_5265, ECED1_3267, ECED1_3150, ECED1_1335, ECED1_5088

Subsystem: Murein Recycling